One subsystem of AGORA2 Campylobacter jejuni subsp jejuni 53161, a genome-scale metabolic model of Campylobacter jejuni subsp jejuni 53161, version 2.01: 4 reactions and 2 genes.

1. Coniferyl aldehyde:NADP oxidoreductase
   Coniferaldehyde + H2O + NADP+ <=> Ferulate + 2 H+ + NADPH  (cytosol)
   Genes: WP_002854989.1 or CJE14_RS06220

2. Coniferyl aldehyde:NAD oxidoreductase
   Coniferaldehyde + H2O + NAD+ <=> Ferulate + 2 H+ + NADH  (cytosol)
   Genes: WP_002854989.1 or CJE14_RS06220

3. sinapoyl aldehyde:NADP oxidoreductase
   H2O + NADP+ + Sinapaldehyde <=> 2 H+ + NADPH + Sinapate  (cytosol)
   Genes: WP_002854989.1 or CJE14_RS06220

4. sinapoyl aldehyde:NAD oxidoreductase
   H2O + NAD+ + Sinapaldehyde <=> 2 H+ + NADH + Sinapate  (cytosol)
   Genes: CJE14_RS06220 or WP_002854989.1

Genes: WP_002854989.1, CJE14_RS06220

Subsystem: Phenylpropanoid biosynthesis